C5-Branched dibasic acid metabolism - Gordonia sp. SMJS1
KEGG pathway gos00660
Organism: Gordonia sp. SMJS1 (Prokaryotes > Bacteria > Actinomycetota > Gordonia)
The steps and any description are KEGG's general ones. This genome's genes are matched to them by orthology.
Only part of this genome's gene assignments is listed here.
Class: Metabolism > Carbohydrate metabolism

[Reactions]
* (R)-2-Methylmalate <=> 2-Methylmaleate. (R)-2-Methylmalate <=> 2-Methylmaleate + H2O (R03896, EC 4.2.1.35). Catalysed by 3-isopropylmalate/(R)-2-methylmalate dehydratase large subunit: leuC (QAD21_16155); 3-isopropylmalate/(R)-2-methylmalate dehydratase small subunit: leuD (QAD21_16150).
* 2-Methylmaleate <=> D-erythro-3-Methylmalate. 2-Methylmaleate + H2O <=> D-erythro-3-Methylmalate (R03898, EC 4.2.1.35). Catalysed by 3-isopropylmalate/(R)-2-methylmalate dehydratase large subunit: leuC; 3-isopropylmalate/(R)-2-methylmalate dehydratase small subunit: leuD.
* Pyruvate => (S)-2-Acetolactate. (S)-2-Acetolactate + CO2 <=> 2 Pyruvate (R00226, EC 2.2.1.6). Catalysed by acetolactate synthase I/III small subunit: ilvN (QAD21_16225).
* Itaconate <=> Itaconyl-CoA. ATP + Itaconate + CoA <=> ADP + Orthophosphate + Itaconyl-CoA (R02404, EC 6.2.1.5). Catalysed by succinyl-CoA synthetase alpha subunit: sucD (QAD21_06495); succinyl-CoA synthetase beta subunit: sucC (QAD21_06490).
